AGORA2 Bifidobacterium longum infantis 157F NC: NAD metabolism
Organism: Bifidobacterium longum infantis 157F NC
15 reactions and 16 genes.

reaction | equation | compartment | EC | gene rule | PMID
ASPO1: L-aspartate oxidase | L-aspartate + H2O + O2 => Hydrogen peroxide + Ammonium + Oxaloacetate | cytosol | 1.4.3.16 | 565040.3.peg.1297 | -
ASPO6: L-aspartate oxidase | L-aspartate + O2 => Hydrogen peroxide + H+ + Iminoaspartate | cytosol | 1.4.3.16 | 565040.3.1297.peg | -
QULNS: quinolinate synthase | Dihydroxyacetone phosphate + Iminoaspartate => 2 H2O + phosphate + quinolinate(2-) | cytosol | 4.1.99.- | 565040.3.1298.peg | -
NNDPR: Nicotinate-Nucleotide Diphosphorylase (Carboxylating) | 2 H+ + 5-Phospho-alpha-D-ribose 1-diphosphate + quinolinate(2-) => CO2 + Nicotinate D-ribonucleotide + Diphosphate | cytosol | 2.4.2.19 | 565040.3.1296.peg | -
NNATr: Nicotinate-Nucleotide Adenylyltransferase | ATP + H+ + Nicotinate D-ribonucleotide => Deamino-NAD+ + Diphosphate | cytosol | 2.7.7.1, 2.7.7.18 | 565040.3.624_4.peg | -
NADS1: NAD synthase (nh3) | ATP + Deamino-NAD+ + Ammonium => AMP + H+ + NAD+ + Diphosphate | cytosol | 6.3.1.5, 6.3.5.1 | 565040.3.714.peg | -
NADS2: NAD Synthase (Glutamine-Hydrolysing) | ATP + Deamino-NAD+ + L-glutamine + H2O => AMP + L-glutamate + H+ + NAD+ + Diphosphate | cytosol | 6.3.5.1 | 565040.3.peg.714 | -
NT5C: Nicotinate D-Ribonucleotide Phosphohydrolase | H2O + Nicotinate D-ribonucleotide => Nicotinate D-ribonucleoside + phosphate | cytosol | 3.1.3.-, 3.1.3.5 | (565040.3.peg.1505 and 565040.3.peg.1506) or 565040.3.peg.1517 | -
ASPO7: L-aspartate oxidase | L-aspartate + FMN => Reduced FMN + H+ + Iminoaspartate | cytosol | 1.4.3.16 | 565040.3.peg.1297 | -
NADK: NAD Kinase | ATP + NAD+ => ADP + H+ + NADP+ | cytosol | 2.7.1.23 | 565040.3.peg.612 | -
NADK2: NAD kinase (dTTP) | dTTP + NAD+ => dTDP + H+ + NADP+ | cytosol | 2.7.1.23 | 565040.3.peg.612 | -
NNAM: nicotinamidase | H2O + Nicotinamide => Nicotinate + Ammonium | cytosol | 3.5.1.19 | 565040.3.peg.779 | -
NAPRT: NAPRTase | H+ + Nicotinate + 5-Phospho-alpha-D-ribose 1-diphosphate => Nicotinate D-ribonucleotide + Diphosphate | cytosol | 2.4.2.11 | 565040.3.peg.330 | -
THD1: NAD(P) transhydrogenase (B-specific) | NAD+ + NADPH <=> NADH + NADP+ | cytosol | 1.6.1.1 | 565040.3.peg.823 and 565040.3.peg.824 and 565040.3.peg.825 | -
THD2: NAD(P) transhydrogenase | 2 H+ [extracellular space] + NADH [cytosol] + NADP+ [cytosol] => 2 H+ [cytosol] + NAD+ [cytosol] + NADPH [cytosol] | several | 1.6.1.1 | 565040.3.peg.823 and 565040.3.peg.824 and 565040.3.peg.825 | -